Path2Models BMID000000142059: Purine metabolism
Organism: Pseudomonas putida ND6
85 reactions and 76 genes.
The model assigns no subsystems; reactions are grouped by the KEGG pathway of their KEGG reaction, so a group may be only a fragment of its pathway. Arrows are two-way because the pipeline did not curate directions.

1. ATP:pyruvate 2-O-phosphotransferase (MNXR4545_i), EC 2.7.1.40
   pyruvate + ATP <=> H(+) + ADP + phosphoenolpyruvate  (intracellular)
   Genes: YSA_02938 or YSA_08234 or YSA_08814 or YSA_06783 or YSA_01620
   KEGG R00200

2. GTP:pyruvate 2-O-phosphotransferase (MNXR59149_i), EC 2.7.1.40
   H(+) + pyruvate + GTP <=> H(+) + GDP(2-) + phosphoenolpyruvate  (intracellular)
   Genes: YSA_02938 or YSA_08234 or YSA_08814 or YSA_06783
   KEGG R00430

3. 2'-Deoxyguanosine 5'-diphosphate:oxidized-thioredoxin 2'-oxidoreductase (MNXR55888_i), EC 1.17.4.1
   thioredoxin + GDP(2-) <=> thioredoxin disulfide + H2O + dGDP  (intracellular)
   Genes: YSA_07431 or YSA_07437
   KEGG R02019

4. ATP:dGMP phosphotransferase (MNXR55214_i), EC 2.7.4.12, 2.7.4.8
   dGDP + ADP <=> ATP + dGMP(2-)  (intracellular)
   Genes: YSA_04831
   KEGG R02090

5. 2'-Deoxyguanosine 5'-monophosphate phosphohydrolase (MNXR3881_i), EC 3.1.3.2, 3.1.3.31, 3.1.3.5, 3.1.3.6, 3.6.1.11
   H2O + dGMP(2-) <=> 2'-deoxyguanosine + phosphate  (intracellular)
   Genes: YSA_00512 or YSA_02531 or YSA_02819
   KEGG R01968

6. dGTP triphosphohydrolase (MNXR3905_i), EC 3.1.5.1
   H2O + dGTP(3-) <=> H(+) + triphosphate(4-) + 2'-deoxyguanosine  (intracellular)
   Genes: YSA_01574
   KEGG R01856

7. ATP:deoxyguanosine 5'-phosphotransferase (MNXR1527_i), EC 2.7.1.113, 2.7.1.74
   H(+) + dGMP(2-) + ADP <=> ATP + 2'-deoxyguanosine  (intracellular)
   Genes: YSA_00512 or YSA_02531 or YSA_02819
   KEGG R01967

8. 2'-Deoxyguanosine 5'-triphosphate diphosphohydrolase (MNXR3894_i), EC 3.5.4.25, 3.6.1.-, 3.6.1.19, 3.6.1.23, 3.6.1.55, 3.6.1.56
   H2O + dGTP(3-) <=> H(+) + diphosphate(3-) + dGMP(2-)  (intracellular)
   Genes: YSA_04335
   KEGG R01855

9. 5-phosphoribosylamine:diphosphate phospho-alpha-D-ribosyltransferase (glutamate-amidating) (MNXR55597_i), EC 2.4.2.14
   H2O + L-glutamine zwitterion + 5-phosphoribosyl diphosphate <=> diphosphate(3-) + 5-phosphonato-D-ribosylaminium(1-) + L-glutamate  (intracellular)
   Genes: YSA_01822
   KEGG R01072

10. Xanthosine-5'-phosphate:L-glutamine amido-ligase (AMP-forming) (MNXR32727_i), EC 6.3.4.1, 6.3.5.2
   H2O + 5'-xanthylate(2-) + ATP + L-glutamine zwitterion <=> 2 H(+) + diphosphate(3-) + GMP(3-) + AMP + L-glutamate  (intracellular)
   Genes: YSA_07147
   KEGG R01231

11. 5'-Phosphoribosylformylglycinamide:L-glutamine amido-ligase (ADP-forming) (MNXR55855_i), EC 6.3.5.3
   H2O + ATP + L-glutamine zwitterion + N(2)-formyl-N(1)-(5-phospho-D-ribosyl)glycinamide(2-) <=> H(+) + 2-(Formamido)-N1-(5-prime-phosphoribosyl)acetamidine + ADP + L-glutamate + phosphate  (intracellular)
   Genes: YSA_07161
   KEGG R04463

12. 2-(Formamido)-N1-(5-phosphoribosyl)acetamidine cyclo-ligase (ADP-forming) (MNXR55853_i), EC 6.3.3.1
   H(+) + ATP + 2-(Formamido)-N1-(5-prime-phosphoribosyl)acetamidine <=> H(+) + 5-amino-1-(5-phosphonato-D-ribosyl)imidazol-3-ium + ADP + phosphate  (intracellular)
   Genes: YSA_02447
   KEGG R04208

13. 5-amino-1-(5-phospho-D-ribosyl)imidazole:carbon-dioxide ligase (ADP-forming) (MNXR590_i), EC 6.3.4.18
   2 H(+) + 5-carboxylatoamino-1-(5-O-phosphonato-D-ribosyl)imidazole(3-) + ADP + phosphate <=> ATP + 5-amino-1-(5-phosphonato-D-ribosyl)imidazol-3-ium + bicarbonate  (intracellular)
   Genes: YSA_04903
   KEGG R07404

14. Xanthosine-5'-phosphate:ammonia ligase (AMP-forming) (MNXR2788_i), EC 6.3.4.1, 6.3.5.2
   2 H(+) + diphosphate(3-) + GMP(3-) + AMP <=> NH4(+) + 5'-xanthylate(2-) + ATP  (intracellular)
   Genes: YSA_07147
   KEGG R01230

15. Ureidoglycine aminohydrolase (MNXR59879_i), EC 3.5.3.-, 3.5.3.9
   H2O + (S)-2-ureidoglycine <=> NH4(+) + (-)-ureidoglycolate  (intracellular)
   Genes: YSA_00055
   KEGG R05554

16. Deoxyadenosine aminohydrolase (MNXR1403_i), EC 3.5.4.17, 3.5.4.4
   H(+) + H2O + 2'-deoxyadenosine <=> NH4(+) + 2'-deoxyinosine  (intracellular)
   Genes: YSA_06207
   KEGG R02556

17. Adenosine aminohydrolase (MNXR466_i), EC 3.5.4.4
   H(+) + H2O + adenosine <=> NH4(+) + inosine  (intracellular)
   Genes: YSA_06207
   KEGG R01560

18. Inosine 5'-monophosphate phosphohydrolase (MNXR3873_i), EC 3.1.3.1, 3.1.3.31, 3.1.3.5
   inosine + phosphate <=> IMP(2-) + H2O  (intracellular)
   Genes: YSA_00512 or YSA_02531 or YSA_02819
   KEGG R01126

19. IMP:L-aspartate ligase (GDP-forming) (MNXR54990_i), EC 6.3.4.4
   H(+) + IMP(2-) + L-aspartate(1-) + GTP <=> 2 H(+) + GDP(2-) + N(6)-(1,2-dicarboxylatoethyl)-AMP(4-) + phosphate  (intracellular)
   Genes: YSA_03888
   KEGG R01135

20. N6-(1,2-dicarboxyethyl)AMP AMP-lyase (fumarate-forming) (MNXR514_i), EC 4.3.2.2
   AMP + fumarate(2-) <=> N(6)-(1,2-dicarboxylatoethyl)-AMP(4-)  (intracellular)
   Genes: YSA_08737
   KEGG R01083

21. ATP:GMP phosphotransferase (MNXR55568_i), EC 2.7.4.8
   H(+) + GMP(3-) + ATP <=> GDP(2-) + ADP  (intracellular)
   Genes: YSA_04831
   KEGG R00332

22. polyribonucleotide:phosphate guanylyltransferase (MNXR59154_i), EC 2.7.7.8
   A 3'-phosphopolynucleotide + phosphate <=> GDP(2-) + A 3'-phosphopolynucleotide  (intracellular)
   Genes: YSA_03377
   KEGG R00439

23. polyribonucleotide:phosphate adenylyltransferase (MNXR59152_i), EC 2.7.7.8
   A 3'-phosphopolynucleotide + phosphate <=> A 3'-phosphopolynucleotide + ADP  (intracellular)
   Genes: YSA_03377
   KEGG R00437

24. ATP:polynucleotide adenylyltransferase (MNXR59150_i), EC 2.7.7.19, 2.7.7.48, 2.7.7.6
   ATP + A 3'-phosphopolynucleotide <=> diphosphate(3-) + A 3'-phosphopolynucleotide  (intracellular)
   Genes: YSA_04840 or YSA_05922 or YSA_05925 or YSA_05974
   KEGG R00435

25. GTP:RNA guanylyltransferase (DNA-directed) (MNXR59156_i), EC 2.7.7.48, 2.7.7.6
   A 3'-phosphopolynucleotide + GTP <=> diphosphate(3-) + A 3'-phosphopolynucleotide  (intracellular)
   Genes: YSA_04840 or YSA_05922 or YSA_05925 or YSA_05974
   KEGG R00441

26. ATP diphosphate-lyase (cyclizing; 3',5'-cyclic-AMP-forming) (MNXR485_i), EC 4.6.1.1
   ATP <=> diphosphate(3-) + 3',5'-cyclic AMP(1-)  (intracellular)
   Genes: YSA_04575
   KEGG R00089

27. Deoxyadenosine 5'-triphosphate:DNA deoxynucleotidyltransferase (DNA-directed) (MNXR14582_i), EC 2.7.7.7
   diphosphate(3-) + DNA <=> dATP + DNA  (intracellular)
   Genes: YSA_01895 or YSA_02557 or YSA_03642 or YSA_03701 or YSA_05063 or YSA_05210 or YSA_05719 or YSA_07042 or YSA_08305 or YSA_08566
   KEGG R00375

28. ATP:dADP phosphotransferase (MNXR55765_i), EC 2.7.4.6
   ATP + dADP <=> dATP + ADP  (intracellular)
   Genes: YSA_06783 or YSA_02938 or YSA_08234 or YSA_08814
   KEGG R01137

29. dATP:pyruvate 2-O-phosphotransferase (MNXR59224_i), EC 2.7.1.40
   pyruvate + dATP <=> H(+) + dADP + phosphoenolpyruvate  (intracellular)
   Genes: YSA_02938 or YSA_08234 or YSA_08814 or YSA_06783
   KEGG R01138

30. 2'-Deoxyadenosine 5'-diphosphate:oxidized-thioredoxin 2'-oxidoreductase (MNXR55886_i), EC 1.17.4.1
   thioredoxin + ADP <=> thioredoxin disulfide + H2O + dADP  (intracellular)
   Genes: YSA_07431 or YSA_07437
   KEGG R02017

31. ATP:dAMP phosphotransferase (MNXR55198_i), EC 2.7.4.11, 2.7.4.3
   dADP + ADP <=> ATP + dAMP  (intracellular)
   Genes: YSA_02638
   KEGG R01547

32. 2'-Deoxyadenosine 5'-monophosphate phosphohydrolase (MNXR3879_i), EC 3.1.3.5
   H2O + dAMP <=> 2'-deoxyadenosine + phosphate  (intracellular)
   Genes: YSA_00512 or YSA_02531 or YSA_02819
   KEGG R02088

33. ATP:deoxyadenosine 5'-phosphotransferase (MNXR1405_i), EC 2.7.1.74, 2.7.1.76
   H(+) + dAMP + ADP <=> ATP + 2'-deoxyadenosine  (intracellular)
   Genes: YSA_00512 or YSA_02531 or YSA_02819
   KEGG R02089

34. dGTP:pyruvate 2-O-phosphotransferase (MNXR59293_i), EC 2.7.1.40
   pyruvate + dGTP(3-) <=> H(+) + dGDP + phosphoenolpyruvate  (intracellular)
   Genes: YSA_02938 or YSA_08234 or YSA_08814 or YSA_06783
   KEGG R01858

35. ATP:dGDP phosphotransferase (MNXR55762_i), EC 2.7.4.6
   H(+) + ATP + dGDP <=> dGTP(3-) + ADP  (intracellular)
   Genes: YSA_06783 or YSA_02938 or YSA_08234 or YSA_08814
   KEGG R01857

36. Deoxyguanosine 5'-triphosphate:DNA deoxynucleotidyltransferase (DNA-directed) (MNXR14583_i), EC 2.7.7.7
   diphosphate(3-) + DNA <=> dGTP(3-) + DNA  (intracellular)
   Genes: YSA_01895 or YSA_02557 or YSA_03642 or YSA_03701 or YSA_05063 or YSA_05210 or YSA_05719 or YSA_07042 or YSA_08305 or YSA_08566
   KEGG R00376

37. AMP:diphosphate phospho-D-ribosyltransferase (MNXR54984_i), EC 2.4.2.7, 2.4.2.8
   adenine + 5-phosphoribosyl diphosphate <=> diphosphate(3-) + AMP  (intracellular)
   Genes: YSA_08311
   KEGG R00190

38. IMP:diphosphate phospho-D-ribosyltransferase (MNXR55640_i), EC 2.4.2.8
   hypoxanthine + 5-phosphoribosyl diphosphate <=> diphosphate(3-) + IMP(2-)  (intracellular)
   Genes: YSA_06561
   KEGG R01132

39. IMP:NAD+ oxidoreductase (MNXR3100_i), EC 1.1.1.205
   H(+) + NADH(2-) + 5'-xanthylate(2-) <=> IMP(2-) + H2O + NAD(+)  (intracellular)
   Genes: YSA_07145
   KEGG R01130

40. Inosine 5'-triphosphate pyrophosphohydrolase (MNXR3904_i), EC 3.6.1.-, 3.6.1.19, 3.6.1.8
   H2O + ITP(3-) <=> H(+) + diphosphate(3-) + IMP(2-)  (intracellular)
   Genes: YSA_02466 or YSA_04335
   KEGG R00720

41. IMP 1,2-hydrolase (decyclizing) (MNXR3099_i), EC 2.1.2.3, 3.5.4.10
   IMP(2-) + H2O <=> 5-formamido-1-(5-phospho-D-ribosyl)imidazole-4-carboxamide(2-)  (intracellular)
   Genes: YSA_03754
   KEGG R01127

42. 10-Formyltetrahydrofolate:5'-phosphoribosyl-5-amino-4-imidazolecarboxamide formyltransferase (MNXR588_i), EC 2.1.2.3
   10-formyltetrahydrofolate(2-) + 5-amino-1-(5-phospho-D-ribosyl)imidazole-4-carboxamide(2-) <=> 5-formamido-1-(5-phospho-D-ribosyl)imidazole-4-carboxamide(2-) + (6S)-5,6,7,8-tetrahydrofolate  (intracellular)
   Genes: YSA_03754 or YSA_02450 or YSA_02730
   KEGG R04560

43. 5-formaminoimidazole-4-carboxamide-1-beta-D-ribofuranosyl 5'-monophosphate synthetase (MNXR589_i), EC 6.3.4.-
   ATP + 5-amino-1-(5-phospho-D-ribosyl)imidazole-4-carboxamide(2-) + formate <=> 5-formamido-1-(5-phospho-D-ribosyl)imidazole-4-carboxamide(2-) + ADP + phosphate  (intracellular)
   Genes: YSA_03754
   KEGG R06975

44. 10-Formyltetrahydrofolate:5'-phosphoribosylglycinamide formyltransferase (MNXR2551_i), EC 2.1.2.2
   H(+) + N(2)-formyl-N(1)-(5-phospho-D-ribosyl)glycinamide(2-) + (6S)-5,6,7,8-tetrahydrofolate <=> 10-formyltetrahydrofolate(2-) + N(1)-(5-phospho-D-ribosyl)glycinamide(1-)  (intracellular)
   Genes: YSA_02450 or YSA_02730 or YSA_03754
   KEGG R04325

45. 5-Phospho-D-ribosylamine:glycine ligase (ADP-forming) (MNXR4421_i), EC 6.3.4.13
   H(+) + N(1)-(5-phospho-D-ribosyl)glycinamide(1-) + ADP + phosphate <=> glycine + ATP + 5-phosphonato-D-ribosylaminium(1-)  (intracellular)
   Genes: YSA_03755
   KEGG R04144

46. 5'-Inosinate phosphoribohydrolase (MNXR56494_i), EC 3.2.2.12
   hypoxanthine + D-ribose 5-phosphate <=> IMP(2-) + H2O  (intracellular)
   Genes: YSA_06561
   KEGG R01128

47. XMP:pyrophosphate phosphoribosyltransferase (MNXR56050_i), EC 2.4.2.22, 2.4.2.8
   9H-xanthine + 5-phosphoribosyl diphosphate <=> diphosphate(3-) + 5'-xanthylate(2-)  (intracellular)
   Genes: YSA_06561 or YSA_04657
   KEGG R02142

48. GMP:diphosphate 5-phospho-alpha-D-ribosyltransferase (MNXR55611_i), EC 2.4.2.22, 2.4.2.7, 2.4.2.8
   guanine + 5-phosphoribosyl diphosphate <=> diphosphate(3-) + GMP(3-)  (intracellular)
   Genes: YSA_06561 or YSA_04657 or YSA_08311
   KEGG R01229

49. Guanosine 5'-monophosphate phosphohydrolase (MNXR3882_i), EC 3.1.3.1, 3.1.3.2, 3.1.3.25, 3.1.3.31, 3.1.3.5, 3.1.3.6, 3.6.1.11
   guanosine + phosphate <=> GMP(3-) + H2O  (intracellular)
   Genes: YSA_00512 or YSA_02531 or YSA_02819
   KEGG R01227

50. GTP diphosphohydrolase (diphosphate-forming) (MNXR3897_i), EC 3.5.4.25, 3.6.1.19, 3.6.1.55, 3.6.1.8, 3.6.1.9
   H2O + GTP <=> H(+) + diphosphate(3-) + GMP(3-)  (intracellular)
   Genes: YSA_02466 or YSA_04335
   KEGG R00426

51. ATP:sulfate adenylyltransferase (MNXR4764_i), EC 2.7.7.4
   H(+) + ATP + sulfate <=> diphosphate(3-) + adenosine 5'-phosphosulfate  (intracellular)
   Genes: YSA_03056 or YSA_03057
   KEGG R00529

52. ATP:adenylylsulfate 3'-phosphotransferase (MNXR513_i), EC 2.7.1.25
   H(+) + 3'-phosphoadenosine-5'-phosphosulfate + ADP <=> adenosine 5'-phosphosulfate + ATP  (intracellular)
   Genes: YSA_03056 or YSA_05503
   KEGG R00509

53. XTP pyrophosphohydrolase (MNXR3896_i), EC 3.6.1.-, 3.6.1.19
   H(+) + diphosphate(3-) + 5'-xanthylate(2-) <=> XTP(3-) + H2O  (intracellular)
   Genes: YSA_04335
   KEGG R02720

54. ATP diphosphohydrolase (diphosphate-forming) (MNXR3901_i), EC 3.6.1.8, 6.5.1.1, 6.5.1.3
   H2O + ATP <=> H(+) + diphosphate(3-) + AMP  (intracellular)
   Genes: YSA_02466
   KEGG R00087

55. 2'-Deoxyinosine-5'-triphosphate pyrophosphohydrolase (MNXR55792_i), EC 3.6.1.-, 3.6.1.19
   dITP + H2O <=> H(+) + diphosphate(3-) + dIMP  (intracellular)
   Genes: YSA_04335
   KEGG R03531

56. GTP diphosphate-lyase (cyclizing; 3',5'-cyclic-GMP-forming) (MNXR2843_i), EC 4.6.1.1, 4.6.1.2
   diphosphate(3-) + 3',5'-cyclic GMP(1-) <=> GTP  (intracellular)
   Genes: YSA_04575
   KEGG R00434

57. 1-(5'-Phosphoribosyl)-5-amino-4-imidazolecarboxamide:pyrophosphate phosphoribosyltransferase (MNXR54985_i), EC 2.4.2.7
   5-phosphoribosyl diphosphate + 5-amino-4-imidazolecarboxyamide <=> diphosphate(3-) + 5-amino-1-(5-phospho-D-ribosyl)imidazole-4-carboxamide(2-)  (intracellular)
   Genes: YSA_08311
   KEGG R04378

58. 1-(5'-Phosphoribosyl)-5-amino-4-(N-succinocarboxamide)-imidazole AMP-lyase (MNXR515_i), EC 4.3.2.2
   (2S)-2-[5-amino-1-(5-O-phosphonato-beta-D-ribosyl)imidazole-4-carboxamido]succinate <=> 5-amino-1-(5-phospho-D-ribosyl)imidazole-4-carboxamide(2-) + fumarate(2-)  (intracellular)
   Genes: YSA_08737
   KEGG R04559

59. Xanthosine 5'-phosphate phosphohydrolase (MNXR3872_i), EC 3.1.3.5
   H2O + 5'-xanthylate(2-) <=> xanthosine + phosphate  (intracellular)
   Genes: YSA_00512 or YSA_02531 or YSA_02819
   KEGG R02719

60. hypoxanthine:NAD+ oxidoreductase (MNXR3054_i), EC 1.1.1.204, 1.17.1.4
   H2O + hypoxanthine + NAD(+) <=> H(+) + NADH(2-) + 9H-xanthine  (intracellular)
   Genes: YSA_08281 or YSA_08283 or YSA_11046 or YSA_11048 or YSA_11050
   KEGG R01768

61. xanthine:NAD+ oxidoreductase (MNXR5348_i), EC 1.1.1.204, 1.17.1.4
   H(+) + NADH(2-) + 7,9-dihydro-1H-purine-2,6,8(3H)-trione <=> 9H-xanthine + H2O + NAD(+)  (intracellular)
   Genes: YSA_08281 or YSA_08283 or YSA_11046 or YSA_11048 or YSA_11050
   KEGG R02103

62. Guanine aminohydrolase (MNXR2844_i), EC 3.5.4.3
   H(+) + H2O + guanine <=> NH4(+) + 9H-xanthine  (intracellular)
   Genes: YSA_08278
   KEGG R01676

63. Urea amidohydrolase (MNXR5297_i), EC 3.5.1.5
   2 H(+) + urea + H2O <=> CO(2) + 2 NH4(+)  (intracellular)
   Genes: YSA_09905 or YSA_09907 or YSA_09908
   KEGG R00131

64. (S)-ureidoglycolate amidohydrolase (decarboxylating) (MNXR5248_i), EC 3.5.3.19
   2 H(+) + H2O + (-)-ureidoglycolate <=> CO(2) + 2 NH4(+) + glyoxylate  (intracellular)
   Genes: YSA_08259
   KEGG R00469

65. ATP:carbamate phosphotransferase (MNXR1064_i), EC 2.7.2.2
   2 H(+) + carbamoyl phosphate(2-) + ADP <=> CO(2) + NH4(+) + ATP  (intracellular)
   Genes: YSA_07079
   KEGG R00150

66. Hypoxanthine:oxygen oxidoreductase (MNXR5351_i), EC 1.17.1.4, 1.17.3.2, 1.2.3.11
   H2O + hypoxanthine + dioxygen <=> 9H-xanthine + hydrogen peroxide  (intracellular)
   Genes: YSA_08281 or YSA_08283 or YSA_11046 or YSA_11048 or YSA_11050
   KEGG R01769

67. Xanthine:oxygen oxidoreductase (MNXR5352_i), EC 1.17.3.2
   hydrogen peroxide + 7,9-dihydro-1H-purine-2,6,8(3H)-trione <=> 9H-xanthine + H2O + dioxygen  (intracellular)
   Genes: YSA_08281 or YSA_08283 or YSA_11046 or YSA_11048 or YSA_11050
   KEGG R02107

68. ATP:GDP phosphotransferase (MNXR55757_i), EC 2.7.4.6, 2.7.4.8
   H(+) + GTP + ADP <=> ATP + GDP(2-)  (intracellular)
   Genes: YSA_06783 or YSA_02938 or YSA_08234 or YSA_08814
   KEGG R00330

69. ATP:D-ribose-5-phosphate diphosphotransferase (MNXR55861_i), EC 2.7.6.1
   H(+) + AMP + 5-phosphoribosyl diphosphate <=> ATP + D-ribose 5-phosphate  (intracellular)
   Genes: YSA_06514 or YSA_09783
   KEGG R01049

70. D-Ribose 1,5-phosphomutase (MNXR55844_i), EC 5.4.2.2, 5.4.2.7
   alpha-D-ribose 1-phosphate(2-) <=> D-ribose 5-phosphate  (intracellular)
   Genes: YSA_00178 or YSA_02215 or YSA_04816
   KEGG R01057

71. AMP phosphoribohydrolase (MNXR55044_i), EC 3.2.2.4
   adenine + D-ribose 5-phosphate <=> AMP + H2O  (intracellular)
   Genes: YSA_03670
   KEGG R00182

72. ADP-ribose ribophosphohydrolase (MNXR54983_i), EC 3.6.1.-, 3.6.1.13, 3.6.1.21, 3.6.1.53
   H2O + ADP-D-ribose <=> 2 H(+) + AMP + D-ribose 5-phosphate  (intracellular)
   Genes: YSA_03944 or YSA_05502
   KEGG R01054

73. 1-(5-Phosphoribosyl)-5-amino-4-carboxyimidazole:L-aspartate ligase (ADP-forming) (MNXR4425_i), EC 6.3.2.6
   H(+) + (2S)-2-[5-amino-1-(5-O-phosphonato-beta-D-ribosyl)imidazole-4-carboxamido]succinate + ADP + phosphate <=> ATP + L-aspartate(1-) + 5-amino-1-(5-phosphonato-D-ribosyl)imidazole-4-carboxylate  (intracellular)
   Genes: YSA_07564
   KEGG R04591

74. 5-carboxyamino-1-(5-phospho-D-ribosyl)imidazole carboxymutase (MNXR591_i), EC 5.4.99.18
   5-amino-1-(5-phosphonato-D-ribosyl)imidazole-4-carboxylate <=> 5-carboxylatoamino-1-(5-O-phosphonato-D-ribosyl)imidazole(3-)  (intracellular)
   Genes: YSA_04905
   KEGG R07405

75. ATP:ADP phosphatransferase (MNXR883_i), EC 2.4.2.12, 2.7.4.6, 3.6.4.10
   ATP + ADP <=> ATP + ADP  (intracellular)
   Genes: YSA_06783 or YSA_02938 or YSA_08234 or YSA_08814
   KEGG R00124

76. ATP:AMP phosphotransferase (MNXR479_i), EC 2.7.4.3
   AMP + ATP <=> 2 ADP  (intracellular)
   Genes: YSA_02638
   KEGG R00127

77. ATP:IDP phosphotransferase (MNXR55766_i), EC 2.7.4.6
   H(+) + ATP + IDP <=> ITP(3-) + ADP  (intracellular)
   Genes: YSA_06783
   KEGG R00722

78. 5-hydroxyisourate amidohydrolase (MNXR8375_i), EC 3.5.2.17
   H(+) + 5-hydroxy-2-oxo-4-ureido-2,5-dihydro-1H-imidazole-5-carboxylate <=> 5-hydroxyisouric acid + H2O  (intracellular)
   Genes: YSA_08265
   KEGG R06601

79. guanosine 3'-diphosphate 5'-triphosphate 5'-phosphohydrolase (MNXR55609_i), EC 3.6.1.11, 3.6.1.40
   2 H(+) + guanosine 3',5'-bis(diphosphate) + phosphate <=> H(+) + guanosine 3'-diphosphate 5'-triphosphate + H2O  (intracellular)
   Genes: YSA_04561
   KEGG R03409

80. ATP:GTP 3'-diphosphotransferase (MNXR55610_i), EC 2.7.6.5
   H(+) + AMP + guanosine 3'-diphosphate 5'-triphosphate <=> ATP + GTP  (intracellular)
   Genes: YSA_02467
   KEGG R00429

81. P1,P4-bis(5'-adenosyl)-tetraphosphate nucleotidebisphosphohydrolase (MNXR734_i), EC 3.6.1.41
   2 H(+) + 2 ADP <=> P(1),P(4)-bis(5'-adenosyl) tetraphosphate(4-) + H2O  (intracellular)
   Genes: YSA_05810
   KEGG R00125

82. ATP phosphohydrolase (MNXR892_i), EC 3.6.3.6
   H2O + ATP <=> H(+) + ADP + phosphate  (intracellular)
   Genes: YSA_02466
   KEGG R00086

83. ATP:dIDP phosphotransferase (MNXR55758_i), EC 2.7.4.6
   dIDP + ATP <=> dITP + ADP  (intracellular)
   Genes: YSA_06783
   KEGG R03530

84. ATP:adenosine 5'-phosphotransferase (MNXR486_i), EC 2.7.1.20, 2.7.1.74
   H(+) + AMP + ADP <=> adenosine + ATP  (intracellular)
   Genes: YSA_00512 or YSA_02531 or YSA_02819
   KEGG R00185

85. Adenosine 5'-monophosphate phosphohydrolase (MNXR3880_i), EC 3.1.3.1, 3.1.3.2, 3.1.3.31, 3.1.3.5, 3.1.3.6, 3.6.1.11, 3.6.1.5, 3.6.1.9
   adenosine + phosphate <=> AMP + H2O  (intracellular)
   Genes: YSA_00512 or YSA_02531 or YSA_02819
   KEGG R00183